One subsystem of SRR9220076.asm1 (Gibbons-Lab/2021_microbiome_course_data), a genome-scale metabolic model of an organism or community that the file does not name: 20 reactions and 38 genes.
The model file names no subsystems; reactions are grouped by the subsystem or pathway that their identifiers have in BiGG, VMH, KEGG or MetaCyc, so a group may be only a fragment of its pathway.

- 3-Sulfino-L-alanine + 2-Oxoglutarate + H+ <-> 3-Sulfinopyruvate + L-Glutamate in the cytosol. 3-sulfino-alanine transaminase (irreversible) (EC 2.6.1.1), encoded by k141_138_47 or k141_1_7 or k141_22_20.
- Cys Gly + H2O -> L-Cysteine + Glycine in the cytosol. Alanyl aminopeptidase (cys-gly) (EC 3.4.11.1, 3.4.11.2, 3.4.11.23, 3.4.13.-, 3.4.13.18), encoded by k141_147_36 or k141_167_14 or k141_209_24 or k141_209_31 or k141_22_24 or k141_33_8 or (k141_167_14 and k141_219_35).
- L-Cysteine + H2O -> Hydrogen sulfide + Ammonium + Pyruvate in the cytosol. Cysteine Desulfhydrase (EC 4.4.1.1, 4.4.1.28, 4.4.1.8), encoded by k141_135_29 or k141_162_3 or k141_206_113 or k141_28_59 or k141_87_35.
- O-Acetyl-L-serine + Hydrogen sulfide -> Acetate + L-Cysteine + H+ in the cytosol. Cysteine synthase (EC 2.5.1.47, 2.5.1.65), encoded by k141_27_4 or k141_45_4.
- L-Cysteine <-> L-Alanine + Sulfur in the cytosol. Cysteine desulfurase, encoded by k141_209_31.
- 2-Oxoglutarate + L-Cysteine -> L-Glutamate + Mercaptopyruvate in the cytosol. Cysteine transaminase (EC 2.6.1.1, 2.6.1.3), encoded by k141_138_47 or k141_151_20 or k141_1_7 or k141_22_20 or k141_33_86.
- Hydrogen cyanide + Mercaptopyruvate -> H+ + Pyruvate + Thiocyanate in the cytosol. 3-mercaptopyruvate sulfurtransferase (EC 2.8.1.2), encoded by k141_209_22 or k141_254_33.
- O-Acetyl-L-serine + Hydrogen sulfide -> Acetate + L-Cysteine + H+ in the cytosol. Cysteine synthase (EC 2.5.1.47, 2.5.1.65), encoded by k141_45_4.
- 3-Sulfino-L-alanine + 2-Oxoglutarate + H+ -> 3-Sulfinopyruvate + L-Glutamate in the cytosol. ASPA2, encoded by k141_151_20.
- D-Cysteine + H2O -> Hydrogen sulfide + Ammonium + Pyruvate in the cytosol. D-cysteine desulfhydrase (EC 4.4.1.15), encoded by k141_87_35.
- ATP + GTP + H2O + Sulfate -> Adenosine 5'-phosphosulfate + GDP + Phosphate + Diphosphate in the cytosol. Sulfate adenyltransferase (EC 2.7.7.4), encoded by k141_31_118 and k141_31_119.
- Adenosine 5'-phosphosulfate + ATP -> ADP + H+ + 3'-Phosphoadenylyl sulfate in the cytosol. Adenylyl-sulfate kinase (EC 2.7.1.25), encoded by k141_31_117 or k141_31_118 or (k141_31_118 and k141_31_119).
- 3'-Phosphoadenylyl sulfate + Reduced thioredoxin -> 2 H+ + Adenosine 3',5'-bisphosphate + Sulfite + Oxidized thioredoxin in the cytosol. Phosphoadenylyl-sulfate reductase (thioredoxin) (EC 1.8.4.8), encoded by k141_151_22 or k141_185_31 or k141_209_86 or k141_231_17 or k141_30_118 or (k141_185_31 and k141_231_17) or (k141_209_86 and k141_231_17).
- H2O + Adenosine 3',5'-bisphosphate -> AMP + Phosphate in the cytosol. 3',5'-bisphosphate nucleotidase (EC 3.1.3.7, 3.1.3.97), encoded by k141_167_52 or k141_31_111.
- 5 H+ + 3 NADPH + Sulfite -> 3 H2O + Hydrogen sulfide + 3 NADP+ in the cytosol. Sulfite reductase (NADPH2) (EC 1.8.1.2), encoded by k141_231_15 or k141_231_16 or (k141_231_15 and k141_231_16).
- Glutaredoxin (reduced) + 3'-Phosphoadenylyl sulfate -> Glutaredoxin (oxidized) + 2 H+ + Adenosine 3',5'-bisphosphate + Sulfite in the cytosol. Phosphoadenylyl-sulfate reductase (glutaredoxin) (EC 1.8.4.8), encoded by k141_206_17 or k141_231_17 or k141_264_13 or k141_36_41 or (k141_206_17 and k141_231_17) or (k141_231_17 and k141_264_13) or (k141_231_17 and k141_268_131) or (k141_231_17 and k141_36_41).
- Acetyl-CoA + L-Serine <-> O-Acetyl-L-serine + CoA in the cytosol. Serine O-acetyltransferase (EC 2.3.1.30), encoded by k141_206_14.
- O-Acetyl-L-serine + Reduced thioredoxin + Thiosulfate -> Acetate + L-Cysteine + H+ + Sulfite + Oxidized thioredoxin in the cytosol. Cysteine synthase  Thiosulfate (EC 2.5.1.47, 2.5.1.49, 4.2.99.8), encoded by k141_27_4 or k141_45_4.
- O-Acetyl-L-serine + Thiosulfate -> Acetate + S-Sulfo-L-cysteine in the cytosol. O-acetyl-L-serine sulfhydrylase (EC 2.5.1.47), encoded by k141_135_29 or k141_27_4 or k141_45_4.
- 2 Reduced glutathione + S-Sulfo-L-cysteine -> L-Cysteine + Oxidized glutathione + H+ + Sulfite in the cytosol. S-sulfo-L-cysteine sulfite lyase, no gene assigned.

Subsystem: Cysteine Metabolism